Transport, extracellular in Homo sapiens (part 1 of 7)
Subsystem of HMR2 (ImNotaGit/MTA), a genome-scale metabolic model of Homo sapiens. It holds 1592 reactions and 327 genes.

- activation-ppara [cytosol] → activation-ppara [extracellular]. HMR_0029, encoded by ABCB4 or APOA5 or APOA1 or CCN2 or CD36 or AGT or APOA2 or ABCA1 or ANGPTL4.
- 2 ATP [peroxisome] + 2 H2O [peroxisome] + taurocholate [peroxisome] → 2 ADP [peroxisome] + 2 Pi [peroxisome] + taurocholate [extracellular]. HMR_1857, no gene assigned.
- Na+ [extracellular] + taurocholate [extracellular] → Na+ [cytosol] + taurocholate [cytosol]. HMR_1855, no gene assigned.
- 2 ATP [cytosol] + 2 H2O [cytosol] + taurocholate [cytosol] → 2 ADP [cytosol] + 2 Pi [cytosol] + taurocholate [extracellular]. HMR_1856, no gene assigned.
- HCO3- [cytosol] + taurocholate [extracellular] → HCO3- [extracellular] + taurocholate [cytosol]. HMR_1878, encoded by SLCO1A2 or SLCO4A1 or SLCO1B3 or SLCO1B1.
- glutathionyl-leukotriene C4 [cytosol] + HCO3- [cytosol] + noradrenaline [extracellular] ⇌ glutathionyl-leukotriene C4 [extracellular] + HCO3- [extracellular] + noradrenaline [cytosol]. HMR_1898, encoded by SLC7A9 or SLCO1A2 or SLCO1B3.
- glutathionyl-leukotriene C4 [cytosol] + HCO3- [cytosol] + serotonin [extracellular] ⇌ glutathionyl-leukotriene C4 [extracellular] + HCO3- [extracellular] + serotonin [cytosol]. HMR_1901, encoded by SLC7A9 or SLCO1A2 or SLCO1B3.
- acetylcholine [extracellular] + glutathionyl-leukotriene C4 [cytosol] + HCO3- [cytosol] ⇌ acetylcholine [cytosol] + glutathionyl-leukotriene C4 [extracellular] + HCO3- [extracellular]. HMR_1904, encoded by SLC7A9 or SLCO1A2 or SLCO1B3.
- acetylcholine [extracellular] + HCO3- [cytosol] + S-glutathionyl-2-4-dinitrobenzene [cytosol] ⇌ acetylcholine [cytosol] + HCO3- [extracellular] + S-glutathionyl-2-4-dinitrobenzene [extracellular]. HMR_1905, encoded by SLC7A9 or SLCO1A2 or SLCO1B3.
- acetylcholine [extracellular] + HCO3- [cytosol] + S-glutathionyl-ethacrynic acid [cytosol] ⇌ acetylcholine [cytosol] + HCO3- [extracellular] + S-glutathionyl-ethacrynic acid [extracellular]. HMR_1906, encoded by SLC7A9 or SLCO1A2 or SLCO1B3.
- acetylcholine [extracellular] + GSH [cytosol] + HCO3- [cytosol] ⇌ acetylcholine [cytosol] + GSH [extracellular] + HCO3- [extracellular]. HMR_6216, encoded by SLCO1A2.
- acetylcholine [cytosol] ⇌ acetylcholine [extracellular]. HMR_6245, encoded by SLC22A2 or SLC22A3 or SLC22A1.
- 3 acetylcholine [cytosol] + 2 ATP [cytosol] + 2 H2O [cytosol] → 3 acetylcholine [extracellular] + 2 ADP [cytosol] + 2 Pi [cytosol]. HMR_7681, encoded by SLC18A3.
- GSH [cytosol] + HCO3- [cytosol] + histamine [extracellular] ⇌ GSH [extracellular] + HCO3- [extracellular] + histamine [cytosol]. HMR_4436, no gene assigned.
- GSH [cytosol] + HCO3- [cytosol] + lithocholate [extracellular] ⇌ GSH [extracellular] + HCO3- [extracellular] + lithocholate [cytosol]. HMR_6060, encoded by SLCO1A2.
- GSH [cytosol] + HCO3- [cytosol] + taurolithocholate [extracellular] ⇌ GSH [extracellular] + HCO3- [extracellular] + taurolithocholate [cytosol]. HMR_6061, encoded by SLCO1A2.
- glycolithocholate [extracellular] + GSH [cytosol] + HCO3- [cytosol] ⇌ glycolithocholate [cytosol] + GSH [extracellular] + HCO3- [extracellular]. HMR_6062, encoded by SLCO1A2.
- glutathionyl-leukotriene C4 [cytosol] + glycolithocholate [extracellular] + HCO3- [cytosol] ⇌ glutathionyl-leukotriene C4 [extracellular] + glycolithocholate [cytosol] + HCO3- [extracellular]. HMR_6074, encoded by SLCO1A2.
- dopamine [extracellular] + glutathionyl-leukotriene C4 [cytosol] + HCO3- [cytosol] ⇌ dopamine [cytosol] + glutathionyl-leukotriene C4 [extracellular] + HCO3- [extracellular]. HMR_1907, encoded by SLC7A9 or SLCO1A2 or SLCO1B3.
- dopamine [extracellular] + HCO3- [cytosol] + S-glutathionyl-2-4-dinitrobenzene [cytosol] ⇌ dopamine [cytosol] + HCO3- [extracellular] + S-glutathionyl-2-4-dinitrobenzene [extracellular]. HMR_1908, encoded by SLC7A9 or SLCO1A2 or SLCO1B3.
- dopamine [extracellular] + HCO3- [cytosol] + S-glutathionyl-ethacrynic acid [cytosol] ⇌ dopamine [cytosol] + HCO3- [extracellular] + S-glutathionyl-ethacrynic acid [extracellular]. HMR_1909, encoded by SLC7A9 or SLCO1A2 or SLCO1B3.
- dopamine [extracellular] + GSH [cytosol] + HCO3- [cytosol] ⇌ dopamine [cytosol] + GSH [extracellular] + HCO3- [extracellular]. HMR_6217, encoded by SLCO1A2.
- dopamine [cytosol] ⇌ dopamine [extracellular]. HMR_6732, encoded by SLC22A2 or SLC22A3 or SLC29A4 or SLC22A1.
- dopamine [extracellular] + 2 Na+ [extracellular] → dopamine [cytosol] + 2 Na+ [cytosol]. HMR_6733, encoded by SLC6A2 or SLC6A3.
- 2 ATP [cytosol] + 3 dopamine [cytosol] + 2 H2O [cytosol] → 2 ADP [cytosol] + 3 dopamine [extracellular] + 2 Pi [cytosol]. HMR_7636, encoded by SLC18A1 or SLC18A2.
- dopamine [extracellular] + Na+ [extracellular] → dopamine [cytosol] + Na+ [cytosol]. HMR 9614, encoded by SLC6A3.
- GSH [cytosol] + HCO3- [cytosol] + ursodeoxycholate [extracellular] ⇌ GSH [extracellular] + HCO3- [extracellular] + ursodeoxycholate [cytosol]. HMR_6063, encoded by SLCO1A2.
- GSH [cytosol] + HCO3- [cytosol] + tauroursodeoxycholate [extracellular] ⇌ GSH [extracellular] + HCO3- [extracellular] + tauroursodeoxycholate [cytosol]. HMR_6064, encoded by SLCO1A2.
- glycoursodeoxycholate [extracellular] + GSH [cytosol] + HCO3- [cytosol] ⇌ glycoursodeoxycholate [cytosol] + GSH [extracellular] + HCO3- [extracellular]. HMR_6065, encoded by SLCO1A2.
- glutathionyl-leukotriene C4 [cytosol] + glycoursodeoxycholate [extracellular] + HCO3- [cytosol] ⇌ glutathionyl-leukotriene C4 [extracellular] + glycoursodeoxycholate [cytosol] + HCO3- [extracellular]. HMR_6083, encoded by SLCO1A2.
- glutathionyl-leukotriene C4 [cytosol] + HCO3- [cytosol] + histamine [extracellular] ⇌ glutathionyl-leukotriene C4 [extracellular] + HCO3- [extracellular] + histamine [cytosol]. HMR_4433, no gene assigned.
- glutathionyl-leukotriene C4 [cytosol] + HCO3- [cytosol] + lithocholate [extracellular] ⇌ glutathionyl-leukotriene C4 [extracellular] + HCO3- [extracellular] + lithocholate [cytosol]. HMR_6068, encoded by SLCO1A2.
- glutathionyl-leukotriene C4 [cytosol] + HCO3- [cytosol] + taurolithocholate [extracellular] ⇌ glutathionyl-leukotriene C4 [extracellular] + HCO3- [extracellular] + taurolithocholate [cytosol]. HMR_6071, encoded by SLCO1A2.
- glutathionyl-leukotriene C4 [cytosol] + HCO3- [cytosol] + ursodeoxycholate [extracellular] ⇌ glutathionyl-leukotriene C4 [extracellular] + HCO3- [extracellular] + ursodeoxycholate [cytosol]. HMR_6077, encoded by SLCO1A2.
- glutathionyl-leukotriene C4 [cytosol] + HCO3- [cytosol] + tauroursodeoxycholate [extracellular] ⇌ glutathionyl-leukotriene C4 [extracellular] + HCO3- [extracellular] + tauroursodeoxycholate [cytosol]. HMR_6080, encoded by SLCO1A2.
- glutathionyl-leukotriene C4 [cytosol] + HCO3- [cytosol] + sulfoglycolithocholate [extracellular] ⇌ glutathionyl-leukotriene C4 [extracellular] + HCO3- [extracellular] + sulfoglycolithocholate [cytosol]. HMR_6086, encoded by SLCO1A2.
- glutathionyl-leukotriene C4 [cytosol] + HCO3- [cytosol] + sulfotaurolithocholate [extracellular] ⇌ glutathionyl-leukotriene C4 [extracellular] + HCO3- [extracellular] + sulfotaurolithocholate [cytosol]. HMR_6089, encoded by SLCO1A2.
- glutathionyl-leukotriene C4 [cytosol] + HCO3- [cytosol] + sulfochenodeoxycholate [extracellular] ⇌ glutathionyl-leukotriene C4 [extracellular] + HCO3- [extracellular] + sulfochenodeoxycholate [cytosol]. HMR_6092, encoded by SLCO1A2.
- bilirubin [extracellular] + glutathionyl-leukotriene C4 [cytosol] + HCO3- [cytosol] ⇌ bilirubin [cytosol] + glutathionyl-leukotriene C4 [extracellular] + HCO3- [extracellular]. HMR_6108, encoded by SLCO1A2.
- bilirubin [extracellular] + GSH [cytosol] + HCO3- [cytosol] ⇌ bilirubin [cytosol] + GSH [extracellular] + HCO3- [extracellular]. HMR_6095, encoded by SLCO1A2.
- bilirubin [extracellular] + HCO3- [cytosol] + S-glutathionyl-2-4-dinitrobenzene [cytosol] ⇌ bilirubin [cytosol] + HCO3- [extracellular] + S-glutathionyl-2-4-dinitrobenzene [extracellular]. HMR_6109, encoded by SLCO1A2.
- bilirubin [extracellular] + HCO3- [cytosol] + S-glutathionyl-ethacrynic acid [cytosol] ⇌ bilirubin [cytosol] + HCO3- [extracellular] + S-glutathionyl-ethacrynic acid [extracellular]. HMR_6110, encoded by SLCO1A2.
- HCO3- [cytosol] + noradrenaline [extracellular] + S-glutathionyl-2-4-dinitrobenzene [cytosol] ⇌ HCO3- [extracellular] + noradrenaline [cytosol] + S-glutathionyl-2-4-dinitrobenzene [extracellular]. HMR_1899, encoded by SLC7A9 or SLCO1A2 or SLCO1B3.
- HCO3- [cytosol] + noradrenaline [extracellular] + S-glutathionyl-ethacrynic acid [cytosol] ⇌ HCO3- [extracellular] + noradrenaline [cytosol] + S-glutathionyl-ethacrynic acid [extracellular]. HMR_1900, encoded by SLC7A9 or SLCO1A2 or SLCO1B3.
- HCO3- [cytosol] + serotonin [extracellular] + S-glutathionyl-2-4-dinitrobenzene [cytosol] ⇌ HCO3- [extracellular] + serotonin [cytosol] + S-glutathionyl-2-4-dinitrobenzene [extracellular]. HMR_1902, encoded by SLC7A9 or SLCO1A2 or SLCO1B3.
- HCO3- [cytosol] + serotonin [extracellular] + S-glutathionyl-ethacrynic acid [cytosol] ⇌ HCO3- [extracellular] + serotonin [cytosol] + S-glutathionyl-ethacrynic acid [extracellular]. HMR_1903, encoded by SLC7A9 or SLCO1A2 or SLCO1B3.
- HCO3- [cytosol] + histamine [extracellular] + S-glutathionyl-2-4-dinitrobenzene [cytosol] ⇌ HCO3- [extracellular] + histamine [cytosol] + S-glutathionyl-2-4-dinitrobenzene [extracellular]. HMR_4434, no gene assigned.
- HCO3- [cytosol] + histamine [extracellular] + S-glutathionyl-ethacrynic acid [cytosol] ⇌ HCO3- [extracellular] + histamine [cytosol] + S-glutathionyl-ethacrynic acid [extracellular]. HMR_4435, no gene assigned.
- GSH [cytosol] + HCO3- [cytosol] + sulfoglycolithocholate [extracellular] ⇌ GSH [extracellular] + HCO3- [extracellular] + sulfoglycolithocholate [cytosol]. HMR_6066, encoded by SLCO1A2.
- GSH [cytosol] + HCO3- [cytosol] + sulfotaurolithocholate [extracellular] ⇌ GSH [extracellular] + HCO3- [extracellular] + sulfotaurolithocholate [cytosol]. HMR_6067, encoded by SLCO1A2.
- GSH [cytosol] + HCO3- [cytosol] + thyroxine [extracellular] ⇌ GSH [extracellular] + HCO3- [extracellular] + thyroxine [cytosol]. HMR_6097, encoded by SLCO1A2.
- GSH [cytosol] + HCO3- [cytosol] + triiodothyronine [extracellular] ⇌ GSH [extracellular] + HCO3- [extracellular] + triiodothyronine [cytosol]. HMR_6099, encoded by SLCO1A2.
- GSH [cytosol] + HCO3- [cytosol] + reverse triiodthyronine [extracellular] ⇌ GSH [extracellular] + HCO3- [extracellular] + reverse triiodthyronine [cytosol]. HMR_6100, encoded by SLCO1A2.
- GSH [cytosol] + HCO3- [cytosol] + prostaglandin E2 [extracellular] ⇌ GSH [extracellular] + HCO3- [extracellular] + prostaglandin E2 [cytosol]. HMR_6102, encoded by SLCO1A2.
- GSH [cytosol] + HCO3- [cytosol] + leukotriene C4 [extracellular] ⇌ GSH [extracellular] + HCO3- [extracellular] + leukotriene C4 [cytosol]. HMR_6103, encoded by SLCO1B1.
- bilirubin-bisglucuronoside [extracellular] + GSH [cytosol] + HCO3- [cytosol] ⇌ bilirubin-bisglucuronoside [cytosol] + GSH [extracellular] + HCO3- [extracellular]. HMR_6104, encoded by SLCO1B1.
- bilirubin-bisglucuronoside [extracellular] + glutathionyl-leukotriene C4 [cytosol] + HCO3- [cytosol] ⇌ bilirubin-bisglucuronoside [cytosol] + glutathionyl-leukotriene C4 [extracellular] + HCO3- [extracellular]. HMR_6136, encoded by SLCO1B1.
- bilirubin-bisglucuronoside [extracellular] + HCO3- [cytosol] + S-glutathionyl-2-4-dinitrobenzene [cytosol] ⇌ bilirubin-bisglucuronoside [cytosol] + HCO3- [extracellular] + S-glutathionyl-2-4-dinitrobenzene [extracellular]. HMR_6137, encoded by SLCO1B1.
- bilirubin-bisglucuronoside [extracellular] + HCO3- [cytosol] + S-glutathionyl-ethacrynic acid [cytosol] ⇌ bilirubin-bisglucuronoside [cytosol] + HCO3- [extracellular] + S-glutathionyl-ethacrynic acid [extracellular]. HMR_6138, encoded by SLCO1B1.
- bilirubin-bisglucuronoside [cytosol] ⇌ bilirubin-bisglucuronoside [extracellular]. HMR_6250, no gene assigned.
- bilirubin-bisglucuronoside [extracellular] + HCO3- [cytosol] → bilirubin-bisglucuronoside [cytosol] + HCO3- [extracellular]. HMR_8631, encoded by SLCO1B1.
- HCO3- [cytosol] + lithocholate [extracellular] + S-glutathionyl-2-4-dinitrobenzene [cytosol] ⇌ HCO3- [extracellular] + lithocholate [cytosol] + S-glutathionyl-2-4-dinitrobenzene [extracellular]. HMR_6069, encoded by SLCO1A2.
- HCO3- [cytosol] + lithocholate [extracellular] + S-glutathionyl-ethacrynic acid [cytosol] ⇌ HCO3- [extracellular] + lithocholate [cytosol] + S-glutathionyl-ethacrynic acid [extracellular]. HMR_6070, encoded by SLCO1A2.
- HCO3- [cytosol] + S-glutathionyl-2-4-dinitrobenzene [cytosol] + taurolithocholate [extracellular] ⇌ HCO3- [extracellular] + S-glutathionyl-2-4-dinitrobenzene [extracellular] + taurolithocholate [cytosol]. HMR_6072, encoded by SLCO1A2.
- HCO3- [cytosol] + S-glutathionyl-ethacrynic acid [cytosol] + taurolithocholate [extracellular] ⇌ HCO3- [extracellular] + S-glutathionyl-ethacrynic acid [extracellular] + taurolithocholate [cytosol]. HMR_6073, encoded by SLCO1A2.
- glycolithocholate [extracellular] + HCO3- [cytosol] + S-glutathionyl-2-4-dinitrobenzene [cytosol] ⇌ glycolithocholate [cytosol] + HCO3- [extracellular] + S-glutathionyl-2-4-dinitrobenzene [extracellular]. HMR_6075, encoded by SLCO1A2.
- glycolithocholate [extracellular] + HCO3- [cytosol] + S-glutathionyl-ethacrynic acid [cytosol] ⇌ glycolithocholate [cytosol] + HCO3- [extracellular] + S-glutathionyl-ethacrynic acid [extracellular]. HMR_6076, encoded by SLCO1A2.
- HCO3- [cytosol] + S-glutathionyl-2-4-dinitrobenzene [cytosol] + ursodeoxycholate [extracellular] ⇌ HCO3- [extracellular] + S-glutathionyl-2-4-dinitrobenzene [extracellular] + ursodeoxycholate [cytosol]. HMR_6078, encoded by SLCO1A2.
- HCO3- [cytosol] + S-glutathionyl-ethacrynic acid [cytosol] + ursodeoxycholate [extracellular] ⇌ HCO3- [extracellular] + S-glutathionyl-ethacrynic acid [extracellular] + ursodeoxycholate [cytosol]. HMR_6079, encoded by SLCO1A2.
- HCO3- [cytosol] + S-glutathionyl-2-4-dinitrobenzene [cytosol] + tauroursodeoxycholate [extracellular] ⇌ HCO3- [extracellular] + S-glutathionyl-2-4-dinitrobenzene [extracellular] + tauroursodeoxycholate [cytosol]. HMR_6081, encoded by SLCO1A2.
- HCO3- [cytosol] + S-glutathionyl-ethacrynic acid [cytosol] + tauroursodeoxycholate [extracellular] ⇌ HCO3- [extracellular] + S-glutathionyl-ethacrynic acid [extracellular] + tauroursodeoxycholate [cytosol]. HMR_6082, encoded by SLCO1A2.
- glycoursodeoxycholate [extracellular] + HCO3- [cytosol] + S-glutathionyl-2-4-dinitrobenzene [cytosol] ⇌ glycoursodeoxycholate [cytosol] + HCO3- [extracellular] + S-glutathionyl-2-4-dinitrobenzene [extracellular]. HMR_6084, encoded by SLCO1A2.
- glycoursodeoxycholate [extracellular] + HCO3- [cytosol] + S-glutathionyl-ethacrynic acid [cytosol] ⇌ glycoursodeoxycholate [cytosol] + HCO3- [extracellular] + S-glutathionyl-ethacrynic acid [extracellular]. HMR_6085, encoded by SLCO1A2.
- HCO3- [cytosol] + S-glutathionyl-2-4-dinitrobenzene [cytosol] + sulfoglycolithocholate [extracellular] ⇌ HCO3- [extracellular] + S-glutathionyl-2-4-dinitrobenzene [extracellular] + sulfoglycolithocholate [cytosol]. HMR_6087, encoded by SLCO1A2.
- HCO3- [cytosol] + S-glutathionyl-ethacrynic acid [cytosol] + sulfoglycolithocholate [extracellular] ⇌ HCO3- [extracellular] + S-glutathionyl-ethacrynic acid [extracellular] + sulfoglycolithocholate [cytosol]. HMR_6088, encoded by SLCO1A2.
- HCO3- [cytosol] + S-glutathionyl-2-4-dinitrobenzene [cytosol] + sulfotaurolithocholate [extracellular] ⇌ HCO3- [extracellular] + S-glutathionyl-2-4-dinitrobenzene [extracellular] + sulfotaurolithocholate [cytosol]. HMR_6090, encoded by SLCO1A2.
- HCO3- [cytosol] + S-glutathionyl-ethacrynic acid [cytosol] + sulfotaurolithocholate [extracellular] ⇌ HCO3- [extracellular] + S-glutathionyl-ethacrynic acid [extracellular] + sulfotaurolithocholate [cytosol]. HMR_6091, encoded by SLCO1A2.
- HCO3- [cytosol] + S-glutathionyl-2-4-dinitrobenzene [cytosol] + sulfochenodeoxycholate [extracellular] ⇌ HCO3- [extracellular] + S-glutathionyl-2-4-dinitrobenzene [extracellular] + sulfochenodeoxycholate [cytosol]. HMR_6093, encoded by SLCO1A2.
- HCO3- [cytosol] + S-glutathionyl-ethacrynic acid [cytosol] + sulfochenodeoxycholate [extracellular] ⇌ HCO3- [extracellular] + S-glutathionyl-ethacrynic acid [extracellular] + sulfochenodeoxycholate [cytosol]. HMR_6094, encoded by SLCO1A2.
- GSH [cytosol] + HCO3- [cytosol] + thromboxane B2 [extracellular] ⇌ GSH [extracellular] + HCO3- [extracellular] + thromboxane B2 [cytosol]. HMR_6105, encoded by SLCO1B1.
- GSH [cytosol] + HCO3- [cytosol] + leukotriene E4 [extracellular] ⇌ GSH [extracellular] + HCO3- [extracellular] + leukotriene E4 [cytosol]. HMR_6106, encoded by SLCO1B1.
- bilirubin-monoglucuronoside [extracellular] + GSH [cytosol] + HCO3- [cytosol] ⇌ bilirubin-monoglucuronoside [cytosol] + GSH [extracellular] + HCO3- [extracellular]. HMR_6107, encoded by SLCO1B1.
- bilirubin-monoglucuronoside [extracellular] + glutathionyl-leukotriene C4 [cytosol] + HCO3- [cytosol] ⇌ bilirubin-monoglucuronoside [cytosol] + glutathionyl-leukotriene C4 [extracellular] + HCO3- [extracellular]. HMR_6160, encoded by SLCO1B1.
- bilirubin-monoglucuronoside [extracellular] + HCO3- [cytosol] + S-glutathionyl-2-4-dinitrobenzene [cytosol] ⇌ bilirubin-monoglucuronoside [cytosol] + HCO3- [extracellular] + S-glutathionyl-2-4-dinitrobenzene [extracellular]. HMR_6161, encoded by SLCO1B1.
- bilirubin-monoglucuronoside [extracellular] + HCO3- [cytosol] + S-glutathionyl-ethacrynic acid [cytosol] ⇌ bilirubin-monoglucuronoside [cytosol] + HCO3- [extracellular] + S-glutathionyl-ethacrynic acid [extracellular]. HMR_6162, encoded by SLCO1B1.
- bilirubin-monoglucuronoside [cytosol] ⇌ bilirubin-monoglucuronoside [extracellular]. HMR_6258, no gene assigned.
- bilirubin-monoglucuronoside [extracellular] + HCO3- [cytosol] → bilirubin-monoglucuronoside [cytosol] + HCO3- [extracellular]. HMR_8632, encoded by SLCO1B3 or SLCO1B1.
- ATP [cytosol] + bilirubin-monoglucuronoside [cytosol] + H2O [cytosol] → ADP [cytosol] + bilirubin-monoglucuronoside [extracellular] + Pi [cytosol]. HMR_8633, encoded by ABCC1.
- glutathionyl-leukotriene C4 [cytosol] + HCO3- [cytosol] + thyroxine [extracellular] ⇌ glutathionyl-leukotriene C4 [extracellular] + HCO3- [extracellular] + thyroxine [cytosol]. HMR_6111, encoded by SLCO1A2.
- glutathionyl-leukotriene C4 [cytosol] + HCO3- [cytosol] + triiodothyronine [extracellular] ⇌ glutathionyl-leukotriene C4 [extracellular] + HCO3- [extracellular] + triiodothyronine [cytosol]. HMR_6114, encoded by SLCO1A2.
- glutathionyl-leukotriene C4 [cytosol] + HCO3- [cytosol] + reverse triiodthyronine [extracellular] ⇌ glutathionyl-leukotriene C4 [extracellular] + HCO3- [extracellular] + reverse triiodthyronine [cytosol]. HMR_6117, encoded by SLCO1A2.
- glutathionyl-leukotriene C4 [cytosol] + HCO3- [cytosol] + prostaglandin E2 [extracellular] ⇌ glutathionyl-leukotriene C4 [extracellular] + HCO3- [extracellular] + prostaglandin E2 [cytosol]. HMR_6120, encoded by SLCO1A2.
- arachidonate [extracellular] + glutathionyl-leukotriene C4 [cytosol] + HCO3- [cytosol] ⇌ arachidonate [cytosol] + glutathionyl-leukotriene C4 [extracellular] + HCO3- [extracellular]. HMR_6123, encoded by SLCO1B1.
- arachidonate [cytosol] + ATP [cytosol] + H2O [cytosol] → ADP [cytosol] + arachidonate [extracellular] + Pi [cytosol]. HMR_0411, encoded by ABCA1.
- 0.0001 (10Z)-heptadecenoic acid + 0.0023 (11Z,14Z)-eicosadienoic acid + 0.0003 (11Z,14Z,17Z)-eicosatrienoic acid + 0.0002 (13Z)-eicosenoic acid + 0.003 (13Z)-octadecenoic acid + 0.0001 (13Z,16Z)-docosadienoic acid + 0.0001 (4Z,7Z,10Z,13Z,16Z)-DPA + 0.0001 (6Z,9Z)-octadecadienoic acid + 0.0001 (6Z,9Z,12Z,15Z,18Z)-TPA + 0.0001 (6Z,9Z,12Z,15Z,18Z,21Z)-THA + 0.0001 (7Z)-octadecenoic acid + 0.0004 (7Z)-tetradecenoic acid + 0.0023 (9E)-tetradecenoic acid + 0.0001 (9Z,12Z,15Z,18Z)-TTA + 0.0001 (9Z,12Z,15Z,18Z,21Z)-TPA + 0.0001 10,13,16,19-docosatetraenoic acid + 0.0001 10,13,16-docosatriynoic acid + 0.0001 12,15,18,21-tetracosatetraenoic acid + 0.0001 13,16,19-docosatrienoic acid + 0.0045 7-palmitoleic acid + 0.0002 8,11-eicosadienoic acid + 0.001 9-eicosenoic acid + 0.0037 9-heptadecylenic acid + 0.0008 adrenic acid + 0.0051 arachidonate + 0.0002 behenic acid + 0.0001 cerotic acid + 0.0001 cis-cetoleic acid + 0.0002 cis-erucic acid + 0.0046 cis-gondoic acid + 0.0204 cis-vaccenic acid + 0.0012 DHA + 0.0021 dihomo-gamma-linolenate + 0.0009 DPA + 0.0009 eicosanoate + 0.0001 elaidate + 0.0009 EPA + 0.0005 gamma-linolenate + 0.0001 henicosanoic acid + 0.0061 lauric acid + 0.0001 lignocerate + 0.1573 linoleate + 0.0073 linolenate + 0.0001 margaric acid + 0.0001 mead acid + 0.035 myristic acid + 0.0001 nervonic acid + 0.0001 nonadecylic acid + 0.383 oleate + 0.0004 omega-3-arachidonic acid + 0.2478 palmitate + 0.0395 palmitolate + 0.0039 pentadecylic acid + 0.0001 physeteric acid + 0.0613 stearate + 0.0001 stearidonic acid + 0.0001 tricosanoic acid + 0.0001 tridecylic acid + 0.0001 ximenic acid → NEFA blood pool out in the extracellular. HMR 0016, no gene assigned.
- arachidonate [extracellular] → arachidonate [cytosol]. HMR_0408, encoded by SLC27A6 or FABP3 or SLC27A1 or CD36 or SLC27A3 or FABP2 or FABP1 or FABP7 or FABP5 or SLC27A4 or FABP6 or FABP4 or FABP12 or FABP9.
- arachidonate [extracellular] + HCO3- [cytosol] + S-glutathionyl-2-4-dinitrobenzene [cytosol] ⇌ arachidonate [cytosol] + HCO3- [extracellular] + S-glutathionyl-2-4-dinitrobenzene [extracellular]. HMR_6124, encoded by SLCO1B1.
- arachidonate [extracellular] + HCO3- [cytosol] + S-glutathionyl-ethacrynic acid [cytosol] ⇌ arachidonate [cytosol] + HCO3- [extracellular] + S-glutathionyl-ethacrynic acid [extracellular]. HMR_6125, encoded by SLCO1B1.
- arachidonate [extracellular] + GSH [cytosol] + HCO3- [cytosol] ⇌ arachidonate [cytosol] + GSH [extracellular] + HCO3- [extracellular]. HMR_6218, encoded by SLCO2A1.
- GSH [cytosol] + HCO3- [cytosol] + noradrenaline [extracellular] ⇌ GSH [extracellular] + HCO3- [extracellular] + noradrenaline [cytosol]. HMR_6214, encoded by SLCO1A2.
- GSH [cytosol] + HCO3- [cytosol] + serotonin [extracellular] ⇌ GSH [extracellular] + HCO3- [extracellular] + serotonin [cytosol]. HMR_6215, encoded by SLCO1A2.
- GSH [cytosol] + HCO3- [cytosol] + LTD4 [extracellular] ⇌ GSH [extracellular] + HCO3- [extracellular] + LTD4 [cytosol]. HMR_6219, encoded by SLCO2A1.
- 20-hydroxy-arachidonate [cytosol] + GSH [extracellular] + HCO3- [extracellular] ⇌ 20-hydroxy-arachidonate [extracellular] + GSH [cytosol] + HCO3- [cytosol]. HMR_6220, encoded by SLCO2A1.
- 20-hydroxy-arachidonate [cytosol] + glutathionyl-leukotriene C4 [extracellular] + HCO3- [extracellular] ⇌ 20-hydroxy-arachidonate [extracellular] + glutathionyl-leukotriene C4 [cytosol] + HCO3- [cytosol]. HMR_6142, encoded by SLCO1B1.
- 20-hydroxy-arachidonate [cytosol] + HCO3- [extracellular] + S-glutathionyl-2-4-dinitrobenzene [extracellular] ⇌ 20-hydroxy-arachidonate [extracellular] + HCO3- [cytosol] + S-glutathionyl-2-4-dinitrobenzene [cytosol]. HMR_6143, encoded by SLCO1B1.
- 20-hydroxy-arachidonate [cytosol] + HCO3- [extracellular] + S-glutathionyl-ethacrynic acid [extracellular] ⇌ 20-hydroxy-arachidonate [extracellular] + HCO3- [cytosol] + S-glutathionyl-ethacrynic acid [cytosol]. HMR_6144, encoded by SLCO1B1.
- 20-hydroxy-arachidonate [cytosol] ⇌ 20-hydroxy-arachidonate [extracellular]. HMR_6252, no gene assigned.
- HCO3- [cytosol] + sulfate [extracellular] → HCO3- [extracellular] + sulfate [cytosol]. HMR_1914, encoded by SLC26A1.
- HCO3- [cytosol] + S-glutathionyl-2-4-dinitrobenzene [cytosol] + thyroxine [extracellular] ⇌ HCO3- [extracellular] + S-glutathionyl-2-4-dinitrobenzene [extracellular] + thyroxine [cytosol]. HMR_6112, encoded by SLCO1A2.
- HCO3- [cytosol] + S-glutathionyl-ethacrynic acid [cytosol] + thyroxine [extracellular] ⇌ HCO3- [extracellular] + S-glutathionyl-ethacrynic acid [extracellular] + thyroxine [cytosol]. HMR_6113, encoded by SLCO1A2.
- HCO3- [cytosol] + S-glutathionyl-2-4-dinitrobenzene [cytosol] + triiodothyronine [extracellular] ⇌ HCO3- [extracellular] + S-glutathionyl-2-4-dinitrobenzene [extracellular] + triiodothyronine [cytosol]. HMR_6115, encoded by SLCO1A2.
- HCO3- [cytosol] + S-glutathionyl-ethacrynic acid [cytosol] + triiodothyronine [extracellular] ⇌ HCO3- [extracellular] + S-glutathionyl-ethacrynic acid [extracellular] + triiodothyronine [cytosol]. HMR_6116, encoded by SLCO1A2.
- HCO3- [cytosol] + reverse triiodthyronine [extracellular] + S-glutathionyl-2-4-dinitrobenzene [cytosol] ⇌ HCO3- [extracellular] + reverse triiodthyronine [cytosol] + S-glutathionyl-2-4-dinitrobenzene [extracellular]. HMR_6118, encoded by SLCO1A2.
- HCO3- [cytosol] + reverse triiodthyronine [extracellular] + S-glutathionyl-ethacrynic acid [cytosol] ⇌ HCO3- [extracellular] + reverse triiodthyronine [cytosol] + S-glutathionyl-ethacrynic acid [extracellular]. HMR_6119, encoded by SLCO1A2.
- HCO3- [cytosol] + prostaglandin E2 [extracellular] + S-glutathionyl-2-4-dinitrobenzene [cytosol] ⇌ HCO3- [extracellular] + prostaglandin E2 [cytosol] + S-glutathionyl-2-4-dinitrobenzene [extracellular]. HMR_6121, encoded by SLCO1A2.
- HCO3- [cytosol] + prostaglandin E2 [extracellular] + S-glutathionyl-ethacrynic acid [cytosol] ⇌ HCO3- [extracellular] + prostaglandin E2 [cytosol] + S-glutathionyl-ethacrynic acid [extracellular]. HMR_6122, encoded by SLCO1A2.
- glutathionyl-leukotriene C4 [cytosol] + HCO3- [cytosol] + leukotriene C4 [extracellular] ⇌ glutathionyl-leukotriene C4 [extracellular] + HCO3- [extracellular] + leukotriene C4 [cytosol]. HMR_6126, encoded by SLCO1B1.
- estrone 3-sulfate [extracellular] + glutathionyl-leukotriene C4 [cytosol] + HCO3- [cytosol] ⇌ estrone 3-sulfate [cytosol] + glutathionyl-leukotriene C4 [extracellular] + HCO3- [extracellular]. HMR_6130, encoded by SLCO1B1.
- estrone 3-sulfate [extracellular] + HCO3- [cytosol] + S-glutathionyl-2-4-dinitrobenzene [cytosol] ⇌ estrone 3-sulfate [cytosol] + HCO3- [extracellular] + S-glutathionyl-2-4-dinitrobenzene [extracellular]. HMR_6131, encoded by SLCO1B1.
- estrone 3-sulfate [extracellular] + HCO3- [cytosol] + S-glutathionyl-ethacrynic acid [cytosol] ⇌ estrone 3-sulfate [cytosol] + HCO3- [extracellular] + S-glutathionyl-ethacrynic acid [extracellular]. HMR_6132, encoded by SLCO1B1.
- HCO3- [cytosol] + leukotriene C4 [extracellular] + S-glutathionyl-2-4-dinitrobenzene [cytosol] ⇌ HCO3- [extracellular] + leukotriene C4 [cytosol] + S-glutathionyl-2-4-dinitrobenzene [extracellular]. HMR_6127, encoded by SLCO1B1.
- HCO3- [cytosol] + leukotriene C4 [extracellular] + S-glutathionyl-ethacrynic acid [cytosol] ⇌ HCO3- [extracellular] + leukotriene C4 [cytosol] + S-glutathionyl-ethacrynic acid [extracellular]. HMR_6128, encoded by SLCO1B1.
- dehydroepiandrosterone sulfate [extracellular] + glutathionyl-leukotriene C4 [cytosol] + HCO3- [cytosol] ⇌ dehydroepiandrosterone sulfate [cytosol] + glutathionyl-leukotriene C4 [extracellular] + HCO3- [extracellular]. HMR_6133, encoded by SLCO1B1.
- dehydroepiandrosterone sulfate [extracellular] + HCO3- [cytosol] + S-glutathionyl-2-4-dinitrobenzene [cytosol] ⇌ dehydroepiandrosterone sulfate [cytosol] + HCO3- [extracellular] + S-glutathionyl-2-4-dinitrobenzene [extracellular]. HMR_6134, encoded by SLCO1B1.
- dehydroepiandrosterone sulfate [extracellular] + HCO3- [cytosol] + S-glutathionyl-ethacrynic acid [cytosol] ⇌ dehydroepiandrosterone sulfate [cytosol] + HCO3- [extracellular] + S-glutathionyl-ethacrynic acid [extracellular]. HMR_6135, encoded by SLCO1B1.
- dehydroepiandrosterone sulfate [cytosol] ⇌ dehydroepiandrosterone sulfate [endoplasmic reticulum]. HMR_7951, no gene assigned.
- glutathionyl-leukotriene C4 [cytosol] + HCO3- [cytosol] + LTD4 [extracellular] ⇌ glutathionyl-leukotriene C4 [extracellular] + HCO3- [extracellular] + LTD4 [cytosol]. HMR_6139, encoded by SLCO1B1.
- glutathionyl-leukotriene C4 [cytosol] + HCO3- [cytosol] + thromboxane B2 [extracellular] ⇌ glutathionyl-leukotriene C4 [extracellular] + HCO3- [extracellular] + thromboxane B2 [cytosol]. HMR_6145, encoded by SLCO1B1.
- glutathionyl-leukotriene C4 [cytosol] + HCO3- [cytosol] + leukotriene A4 [extracellular] ⇌ glutathionyl-leukotriene C4 [extracellular] + HCO3- [extracellular] + leukotriene A4 [cytosol]. HMR_6148, encoded by SLCO1B1.
- glutathionyl-leukotriene C4 [cytosol] + HCO3- [cytosol] + leukotriene B4 [extracellular] ⇌ glutathionyl-leukotriene C4 [extracellular] + HCO3- [extracellular] + leukotriene B4 [cytosol]. HMR_6151, encoded by SLCO1B1.
- glutathionyl-leukotriene C4 [cytosol] + HCO3- [cytosol] + leukotriene E4 [extracellular] ⇌ glutathionyl-leukotriene C4 [extracellular] + HCO3- [extracellular] + leukotriene E4 [cytosol]. HMR_6154, encoded by SLCO1B1.
- glutathionyl-leukotriene C4 [cytosol] + HCO3- [cytosol] + leukotriene F4 [extracellular] ⇌ glutathionyl-leukotriene C4 [extracellular] + HCO3- [extracellular] + leukotriene F4 [cytosol]. HMR_6157, encoded by SLCO1B1.
- glutathionyl-leukotriene C4 [cytosol] + HCO3- [cytosol] + prostaglandin A1 [extracellular] ⇌ glutathionyl-leukotriene C4 [extracellular] + HCO3- [extracellular] + prostaglandin A1 [cytosol]. HMR_6163, encoded by SLCO1B1.
- glutathionyl-leukotriene C4 [cytosol] + HCO3- [cytosol] + prostaglandin A2 [extracellular] ⇌ glutathionyl-leukotriene C4 [extracellular] + HCO3- [extracellular] + prostaglandin A2 [cytosol]. HMR_6166, encoded by SLCO1B1.
- glutathionyl-leukotriene C4 [cytosol] + HCO3- [cytosol] + prostaglandin B1 [extracellular] ⇌ glutathionyl-leukotriene C4 [extracellular] + HCO3- [extracellular] + prostaglandin B1 [cytosol]. HMR_6169, encoded by SLCO1B1.
- glutathionyl-leukotriene C4 [cytosol] + HCO3- [cytosol] + prostaglandin B2 [extracellular] ⇌ glutathionyl-leukotriene C4 [extracellular] + HCO3- [extracellular] + prostaglandin B2 [cytosol]. HMR_6172, encoded by SLCO1B1.
- glutathionyl-leukotriene C4 [cytosol] + HCO3- [cytosol] + prostaglandin C1 [extracellular] ⇌ glutathionyl-leukotriene C4 [extracellular] + HCO3- [extracellular] + prostaglandin C1 [cytosol]. HMR_6175, encoded by SLCO1B1.
- glutathionyl-leukotriene C4 [cytosol] + HCO3- [cytosol] + prostaglandin C2 [extracellular] ⇌ glutathionyl-leukotriene C4 [extracellular] + HCO3- [extracellular] + prostaglandin C2 [cytosol]. HMR_6178, encoded by SLCO1B1.
- glutathionyl-leukotriene C4 [cytosol] + HCO3- [cytosol] + prostaglandin D1 [extracellular] ⇌ glutathionyl-leukotriene C4 [extracellular] + HCO3- [extracellular] + prostaglandin D1 [cytosol]. HMR_6181, encoded by SLCO1B1.
- glutathionyl-leukotriene C4 [cytosol] + HCO3- [cytosol] + prostaglandin D2 [extracellular] ⇌ glutathionyl-leukotriene C4 [extracellular] + HCO3- [extracellular] + prostaglandin D2 [cytosol]. HMR_6184, encoded by SLCO1B1.
- glutathionyl-leukotriene C4 [cytosol] + HCO3- [cytosol] + prostaglandin D3 [extracellular] ⇌ glutathionyl-leukotriene C4 [extracellular] + HCO3- [extracellular] + prostaglandin D3 [cytosol]. HMR_6187, encoded by SLCO1B1.
- glutathionyl-leukotriene C4 [cytosol] + HCO3- [cytosol] + prostaglandin E1 [extracellular] ⇌ glutathionyl-leukotriene C4 [extracellular] + HCO3- [extracellular] + prostaglandin E1 [cytosol]. HMR_6190, encoded by SLCO1B1.
- glutathionyl-leukotriene C4 [cytosol] + HCO3- [cytosol] + prostaglandin E3 [extracellular] ⇌ glutathionyl-leukotriene C4 [extracellular] + HCO3- [extracellular] + prostaglandin E3 [cytosol]. HMR_6193, encoded by SLCO1B1.
- glutathionyl-leukotriene C4 [cytosol] + HCO3- [cytosol] + prostaglandin F1alpha [extracellular] ⇌ glutathionyl-leukotriene C4 [extracellular] + HCO3- [extracellular] + prostaglandin F1alpha [cytosol]. HMR_6196, encoded by SLCO1B1.
- glutathionyl-leukotriene C4 [cytosol] + HCO3- [cytosol] + prostaglandin F2alpha [extracellular] ⇌ glutathionyl-leukotriene C4 [extracellular] + HCO3- [extracellular] + prostaglandin F2alpha [cytosol]. HMR_6199, encoded by SLCO1B1.
- glutathionyl-leukotriene C4 [cytosol] + HCO3- [cytosol] + prostaglandin F2beta [extracellular] ⇌ glutathionyl-leukotriene C4 [extracellular] + HCO3- [extracellular] + prostaglandin F2beta [cytosol]. HMR_6202, encoded by SLCO1B1.
- glutathionyl-leukotriene C4 [cytosol] + HCO3- [cytosol] + prostaglandin G2 [extracellular] ⇌ glutathionyl-leukotriene C4 [extracellular] + HCO3- [extracellular] + prostaglandin G2 [cytosol]. HMR_6205, encoded by SLCO1B1.
- glutathionyl-leukotriene C4 [cytosol] + HCO3- [cytosol] + prostaglandin H2 [extracellular] ⇌ glutathionyl-leukotriene C4 [extracellular] + HCO3- [extracellular] + prostaglandin H2 [cytosol]. HMR_6208, encoded by SLCO1B1.
- glutathionyl-leukotriene C4 [cytosol] + HCO3- [cytosol] + prostaglandin I2 [extracellular] ⇌ glutathionyl-leukotriene C4 [extracellular] + HCO3- [extracellular] + prostaglandin I2 [cytosol]. HMR_6211, encoded by SLCO1B1.
- HCO3- [cytosol] + LTD4 [extracellular] + S-glutathionyl-2-4-dinitrobenzene [cytosol] ⇌ HCO3- [extracellular] + LTD4 [cytosol] + S-glutathionyl-2-4-dinitrobenzene [extracellular]. HMR_6140, encoded by SLCO1B1.
- HCO3- [cytosol] + LTD4 [extracellular] + S-glutathionyl-ethacrynic acid [cytosol] ⇌ HCO3- [extracellular] + LTD4 [cytosol] + S-glutathionyl-ethacrynic acid [extracellular]. HMR_6141, encoded by SLCO1B1.
- HCO3- [cytosol] + S-glutathionyl-2-4-dinitrobenzene [cytosol] + thromboxane B2 [extracellular] ⇌ HCO3- [extracellular] + S-glutathionyl-2-4-dinitrobenzene [extracellular] + thromboxane B2 [cytosol]. HMR_6146, encoded by SLCO1B1.
- HCO3- [cytosol] + S-glutathionyl-ethacrynic acid [cytosol] + thromboxane B2 [extracellular] ⇌ HCO3- [extracellular] + S-glutathionyl-ethacrynic acid [extracellular] + thromboxane B2 [cytosol]. HMR_6147, encoded by SLCO1B1.
- HCO3- [cytosol] + leukotriene A4 [extracellular] + S-glutathionyl-2-4-dinitrobenzene [cytosol] ⇌ HCO3- [extracellular] + leukotriene A4 [cytosol] + S-glutathionyl-2-4-dinitrobenzene [extracellular]. HMR_6149, encoded by SLCO1B1.
- HCO3- [cytosol] + leukotriene A4 [extracellular] + S-glutathionyl-ethacrynic acid [cytosol] ⇌ HCO3- [extracellular] + leukotriene A4 [cytosol] + S-glutathionyl-ethacrynic acid [extracellular]. HMR_6150, encoded by SLCO1B1.
- HCO3- [cytosol] + leukotriene B4 [extracellular] + S-glutathionyl-2-4-dinitrobenzene [cytosol] ⇌ HCO3- [extracellular] + leukotriene B4 [cytosol] + S-glutathionyl-2-4-dinitrobenzene [extracellular]. HMR_6152, encoded by SLCO1B1.
- HCO3- [cytosol] + leukotriene B4 [extracellular] + S-glutathionyl-ethacrynic acid [cytosol] ⇌ HCO3- [extracellular] + leukotriene B4 [cytosol] + S-glutathionyl-ethacrynic acid [extracellular]. HMR_6153, encoded by SLCO1B1.
- HCO3- [cytosol] + leukotriene E4 [extracellular] + S-glutathionyl-2-4-dinitrobenzene [cytosol] ⇌ HCO3- [extracellular] + leukotriene E4 [cytosol] + S-glutathionyl-2-4-dinitrobenzene [extracellular]. HMR_6155, encoded by SLCO1B1.
- HCO3- [cytosol] + leukotriene E4 [extracellular] + S-glutathionyl-ethacrynic acid [cytosol] ⇌ HCO3- [extracellular] + leukotriene E4 [cytosol] + S-glutathionyl-ethacrynic acid [extracellular]. HMR_6156, encoded by SLCO1B1.
- HCO3- [cytosol] + leukotriene F4 [extracellular] + S-glutathionyl-2-4-dinitrobenzene [cytosol] ⇌ HCO3- [extracellular] + leukotriene F4 [cytosol] + S-glutathionyl-2-4-dinitrobenzene [extracellular]. HMR_6158, encoded by SLCO1B1.
- HCO3- [cytosol] + leukotriene F4 [extracellular] + S-glutathionyl-ethacrynic acid [cytosol] ⇌ HCO3- [extracellular] + leukotriene F4 [cytosol] + S-glutathionyl-ethacrynic acid [extracellular]. HMR_6159, encoded by SLCO1B1.
- HCO3- [cytosol] + prostaglandin A1 [extracellular] + S-glutathionyl-2-4-dinitrobenzene [cytosol] ⇌ HCO3- [extracellular] + prostaglandin A1 [cytosol] + S-glutathionyl-2-4-dinitrobenzene [extracellular]. HMR_6164, encoded by SLCO1B1.
- HCO3- [cytosol] + prostaglandin A1 [extracellular] + S-glutathionyl-ethacrynic acid [cytosol] ⇌ HCO3- [extracellular] + prostaglandin A1 [cytosol] + S-glutathionyl-ethacrynic acid [extracellular]. HMR_6165, encoded by SLCO1B1.